One subsystem of Path2Models BMID000000141712, a genome-scale metabolic model of Enterococcus faecium (strain Aus0004): 61 reactions and 43 genes.
The model assigns no subsystems; reactions are grouped by the KEGG pathway of their KEGG reaction, so a group may be only a fragment of its pathway. Arrows are two-way because the pipeline did not curate directions.

- UDP + ADP <=> ATP + UMP(2-) in the intracellular. ATP:UMP phosphotransferase (EC 2.7.4.14, 2.7.4.22, 2.7.4.25, 2.7.4.4), encoded by EFAU004_01726 or EFAU004_01208.
- uracil + 5-phosphoribosyl diphosphate <=> diphosphate(3-) + UMP(2-) in the intracellular. UMP:diphosphate phospho-alpha-D-ribosyltransferase (EC 2.4.2.9), encoded by EFAU004_00971 or EFAU004_02297.
- orotate + 5-phosphoribosyl diphosphate <=> diphosphate(3-) + orotidine 5'-phosphate(3-) in the intracellular. Orotidine-5'-phosphate:diphosphate phospho-alpha-D-ribosyl-transferase (EC 2.4.2.10), encoded by EFAU004_00962.
- H(+) + orotidine 5'-phosphate(3-) <=> CO(2) + UMP(2-) in the intracellular. orotidine-5'-phosphate carboxy-lyase (UMP-forming) (EC 4.1.1.23), encoded by EFAU004_00963.
- H(+) + ADP + UMP(2-) <=> uridine + ATP in the intracellular. ATP:uridine 5'-phosphotransferase (EC 2.7.1.48), encoded by EFAU004_00209.
- 2 H(+) + UDP + UMP(2-) <=> UTP (3-) + uridine in the intracellular. UTP:uridine 5'-phosphotransferase (EC 2.7.1.48), encoded by EFAU004_00209.
- H(+) + uridine + GTP <=> H(+) + GDP(2-) + UMP(2-) in the intracellular. GTP:uridine 5'-phosphotransferase (EC 2.7.1.48), encoded by EFAU004_00209.
- H(+) + cytidine + GTP <=> H(+) + GDP(2-) + CMP in the intracellular. GTP:cytidine 5'-phosphotransferase (EC 2.7.1.-, 2.7.1.48), encoded by EFAU004_00209.
- 2 H(+) + UMP(2-) + IDP <=> uridine + ITP(3-) in the intracellular. ITP:uridine 5'-phosphotransferase (EC 2.7.1.48), encoded by EFAU004_00209.
- 2 H(+) + CMP + IDP <=> cytidine + ITP(3-) in the intracellular. ITP:cytidine 5'-phosphotransferase (EC 2.7.1.48), encoded by EFAU004_00209.
- H(+) + CMP + ADP <=> ATP + cytidine in the intracellular. ATP:cytidine 5'-phosphotransferase (EC 2.7.1.-, 2.7.1.48, 2.7.1.76), encoded by EFAU004_00209.
- 2 H(+) + UDP + CMP <=> UTP (3-) + cytidine in the intracellular. UTP:cytidine 5'-phosphotransferase (EC 2.7.1.48), encoded by EFAU004_00209.
- H(+) + CMP + dADP <=> dATP + cytidine in the intracellular. dATP:cytidine 5'-phosphotransferase (EC 2.7.1.48), encoded by EFAU004_00209.
- 2 H(+) + CMP + dGDP <=> cytidine + dGTP(3-) in the intracellular. dGTP:cytidine 5'-phosphotransferase (EC 2.7.1.48), encoded by EFAU004_00209.
- 2 H(+) + dTDP + CMP <=> cytidine + dTTP(3-) in the intracellular. dTTP:cytidine 5'-phosphotransferase (EC 2.7.1.48), encoded by EFAU004_00209.
- 2 H(+) + CMP + dCDP <=> cytidine + dCTP(3-) in the intracellular. dCTP:cytidine 5'-phosphotransferase (EC 2.7.1.48), encoded by EFAU004_00209.
- 2 H(+) + CMP + dUDP <=> cytidine + dUTP(3-) in the intracellular. dUTP:cytidine 5'-phosphotransferase (EC 2.7.1.48), encoded by EFAU004_00209.
- H(+) + H2O + cytidine <=> NH4(+) + uridine in the intracellular. Cytidine aminohydrolase (EC 3.5.4.5), encoded by EFAU004_00079.
- 2 H(+) + CTP(3-) + ADP + phosphate <=> UTP (3-) + NH4(+) + ATP in the intracellular. UTP:ammonia ligase (ADP-forming) (EC 6.3.4.2), encoded by EFAU004_00694.
- H(+) + H2O + dCMP(2-) <=> NH4(+) + dUMP in the intracellular. dCMP aminohydrolase (EC 3.5.4.12, 3.5.4.14), encoded by EFAU004_01074.
- H2O + dUTP(3-) <=> H(+) + diphosphate(3-) + dUMP in the intracellular. dUTP nucleotidohydrolase (EC 3.6.1.19, 3.6.1.23), encoded by EFAU004_02660.
- dUDP + ADP <=> dUMP + ATP in the intracellular. ATP:dUMP phosphotransferase (EC 2.7.4.14, 2.7.4.22, 2.7.4.25, 2.7.4.4, 2.7.4.9, 2.7.4.-), encoded by EFAU004_00713.
- H(+) + dUMP + ADP <=> ATP + 2'-deoxyuridine in the intracellular. ATP:deoxyuridine 5'-phosphotransferase (EC 2.7.1.21, 2.7.1.76), encoded by EFAU004_02304.
- H(+) + H2O + 2'-deoxycytidine <=> NH4(+) + 2'-deoxyuridine in the intracellular. Deoxycytidine aminohydrolase (EC 3.5.4.14, 3.5.4.5), encoded by EFAU004_00079.
- 2'-deoxyuridine + phosphate <=> uracil + 2-deoxy-alpha-D-ribose 1-phosphate(2-) in the intracellular. deoxyuridine:orthophosphate 2-deoxy-D-ribosyltransferase (EC 2.4.2.1, 2.4.2.2, 2.4.2.23, 2.4.2.4), encoded by EFAU004_00085 or EFAU004_00086.
- (6R)-5,10-methylenetetrahydrofolate + dUMP <=> dTMP + dihydrofolate(2-) in the intracellular. 5,10-Methylenetetrahydrofolate:dUMP C-methyltransferase (EC 2.1.1.45), encoded by EFAU004_01194.
- dTDP + ADP <=> dTMP + ATP in the intracellular. ATP:dTMP phosphotransferase (EC 2.7.4.12, 2.7.4.9), encoded by EFAU004_00713.
- H(+) + dTMP + ADP <=> ATP + thymidine in the intracellular. ATP:thymidine 5'-phosphotransferase (EC 2.7.1.21), encoded by EFAU004_02304.
- diphosphate(3-) + A 3'-phosphopolynucleotide <=> UTP (3-) + A 3'-phosphopolynucleotide in the intracellular. UTP:RNA uridylyltransferase (EC 2.7.7.48, 2.7.7.52, 2.7.7.6), encoded by EFAU004_00121 or EFAU004_02082 or EFAU004_02624 or EFAU004_02831 or EFAU004_02832.
- UDP + A 3'-phosphopolynucleotide <=> A 3'-phosphopolynucleotide + phosphate in the intracellular. polyribonucleotide:phosphate uridylyltransferase (EC 2.7.7.8), encoded by EFAU004_00200.
- A 3'-phosphopolynucleotide + CTP(3-) <=> diphosphate(3-) + A 3'-phosphopolynucleotide in the intracellular. CTP:RNA cytidylyltransferase (DNA-directed) (EC 2.7.7.48, 2.7.7.6), encoded by EFAU004_00121 or EFAU004_02082 or EFAU004_02624 or EFAU004_02831 or EFAU004_02832.
- CDP + A 3'-phosphopolynucleotide <=> A 3'-phosphopolynucleotide + phosphate in the intracellular. polyribonucleotide:phosphate cytidylyltransferase (EC 2.7.7.8), encoded by EFAU004_00200.
- diphosphate(3-) + DNA <=> dCTP(3-) + DNA in the intracellular. Deoxycytidine triphosphate:DNA deoxynucleotidyltransferase (DNA-directed) (EC 2.7.7.7), encoded by EFAU004_00002 or EFAU004_00655 or EFAU004_00710 or EFAU004_00715 or EFAU004_01072 or EFAU004_01293 or EFAU004_01550 or EFAU004_01720.
- 2 H(+) + dCDP + UMP(2-) <=> uridine + dCTP(3-) in the intracellular. dCTP:uridine 5'-phosphotransferase (EC 2.7.1.48), encoded by EFAU004_00209.
- thioredoxin + CTP(3-) <=> thioredoxin disulfide + H2O + dCTP(3-) in the intracellular. 2'-Deoxyuridine 5'-triphosphate:oxydized-thioredoxin 2'-oxidoreductase (EC 1.17.4.2), encoded by EFAU004_00721.
- H(+) + ATP + dCDP <=> dCTP(3-) + ADP in the intracellular. ATP:dCDP phosphotransferase (EC 2.7.4.6), encoded by EFAU004_00616.
- thioredoxin + UDP <=> thioredoxin disulfide + H2O + dUDP in the intracellular. 2'-Deoxyuridine 5'-diphosphate:oxidized-thioredoxin 2'-oxidoreductase (EC 1.17.4.1), encoded by EFAU004_02440 or EFAU004_02441.
- 2 H(+) + dUDP + UMP(2-) <=> uridine + dUTP(3-) in the intracellular. dUTP:uridine 5'-phosphotransferase (EC 2.7.1.48), encoded by EFAU004_00209.
- thioredoxin disulfide + H2O + dUTP(3-) <=> UTP (3-) + thioredoxin in the intracellular. 2'-Deoxyuridine 5'-triphosphate:oxydized-thioredoxin 2'-oxidoreductase (EC 1.17.4.2), encoded by EFAU004_00721.
- H(+) + thioredoxin disulfide + NADPH <=> thioredoxin + NADP(+) in the intracellular. NADPH:oxidized-thioredoxin oxidoreductase (EC 1.6.4.5, 1.8.1.9), encoded by EFAU004_02003 or EFAU004_02225.
- thioredoxin + CDP <=> thioredoxin disulfide + H2O + dCDP in the intracellular. 2'-Deoxycytidine diphosphate:oxidized-thioredoxin 2'-oxidoreductase (EC 1.17.4.1), encoded by EFAU004_02440 or EFAU004_02441.
- dCDP + ADP <=> dCMP(2-) + ATP in the intracellular. ATP:dCMP phosphotransferase (EC 2.7.4.14, 2.7.4.25, 2.7.4.-), encoded by EFAU004_01208.
- H2O + dCDP <=> H(+) + dCMP(2-) + phosphate in the intracellular. dCDP nucleotidohydrolase (EC 3.6.1.12, 3.6.1.15, 3.6.1.19, 3.6.1.6, 3.6.1.9), encoded by EFAU004_01208.
- H(+) + UDP + ATP <=> UTP (3-) + ADP in the intracellular. ATP:UDP phosphotransferase (EC 2.7.4.6), encoded by EFAU004_00616.
- 2 H(+) + CTP(3-) + ADP + L-glutamate + phosphate <=> UTP (3-) + H2O + ATP + L-glutamine zwitterion in the intracellular. UTP:L-glutamine amido-ligase (ADP-forming) (EC 6.3.4.2), encoded by EFAU004_00694.
- H2O + 2 ATP + L-glutamine zwitterion + bicarbonate <=> 2 H(+) + carbamoyl phosphate(2-) + 2 ADP + L-glutamate + phosphate in the intracellular. hydrogen-carbonate:L-glutamine amido-ligase (ADP-forming, carbamate-phosphorylating) (EC 6.3.5.5), encoded by EFAU004_00966 or EFAU004_00967.
- H(+) + N-carbamoyl-L-aspartate(2-) + phosphate <=> carbamoyl phosphate(2-) + L-aspartate(1-) in the intracellular. carbamoyl-phosphate:L-aspartate carbamoyltransferase (EC 2.1.3.2), encoded by EFAU004_00969.
- H(+) + ATP + dUDP <=> dUTP(3-) + ADP in the intracellular. ATP:dUDP phosphotransferase (EC 2.7.4.6), encoded by EFAU004_00616.
- H(+) + dADP + UMP(2-) <=> dATP + uridine in the intracellular. dATP:uridine 5'-phosphotransferase (EC 2.7.1.48), encoded by EFAU004_00209.
- 2 H(+) + dGDP + UMP(2-) <=> uridine + dGTP(3-) in the intracellular. dGTP:uridine 5'-phosphotransferase (EC 2.7.1.48), encoded by EFAU004_00209.
- 2 H(+) + dTDP + UMP(2-) <=> uridine + dTTP(3-) in the intracellular. dTTP:uridine 5'-phosphotransferase (EC 2.7.1.48), encoded by EFAU004_00209.
- diphosphate(3-) + DNA <=> dTTP(3-) + DNA in the intracellular. deoxythymidine triphosphate:DNA deoxynucleotidyltransferase (DNA-directed) (EC 2.7.7.7), encoded by EFAU004_00002 or EFAU004_00655 or EFAU004_00710 or EFAU004_00715 or EFAU004_01072 or EFAU004_01293 or EFAU004_01550 or EFAU004_01720.
- H(+) + dTDP + ATP <=> dTTP(3-) + ADP in the intracellular. ATP:dTDP phosphotransferase (EC 2.7.4.6), encoded by EFAU004_00616.
- cytidine + phosphate <=> alpha-D-ribose 1-phosphate(2-) + cytosine in the intracellular. Cytidine:orthophosphate alpha-D-ribosyltransferase (EC 2.4.2.2), encoded by EFAU004_00077.
- H2O + cytidine <=> beta-D-ribose + cytosine in the intracellular. Cytidine ribohydrolase (EC 3.2.2.1, 3.2.2.3, 3.2.2.8), encoded by EFAU004_00077.
- orotate + succinate(2-) <=> (S)-dihydroorotate + fumarate(2-) in the intracellular. (S)-dihydroorotate:fumarate oxidoreductase (EC 1.3.98.1), encoded by EFAU004_00893 or EFAU004_00964.
- H2O + (S)-dihydroorotate <=> H(+) + N-carbamoyl-L-aspartate(2-) in the intracellular. (S)-dihydroorotate amidohydrolase (EC 3.5.2.3), encoded by EFAU004_00968.
- orotate + a quinol <=> a quinone + (S)-dihydroorotate in the intracellular. (S)-dihydroorotate:quinone oxidoreductase (EC 1.3.5.2), encoded by EFAU004_00893 or EFAU004_00964.
- H(+) + NADH(2-) + orotate <=> (S)-dihydroorotate + NAD(+) in the intracellular. (S)-dihydroorotate:NAD+ oxidoreductase (EC 1.3.1.14, 1.3.3.2, 1.3.99.11), encoded by EFAU004_00893 or EFAU004_00964.
- H(+) + CDP + ATP <=> CTP(3-) + ADP in the intracellular. ATP:CDP phosphotransferase (EC 2.7.4.3, 2.7.4.6), encoded by EFAU004_00616.
- CDP + ADP <=> ATP + CMP in the intracellular. ATP:CMP phosphotransferase (EC 2.7.4.14, 2.7.4.25, 2.7.4.3), encoded by EFAU004_01208.

Genes: EFAU004_02440, EFAU004_02441, EFAU004_01726, EFAU004_01208, EFAU004_00966, EFAU004_00967, EFAU004_00969, EFAU004_00968, EFAU004_00893, EFAU004_00964, EFAU004_00962, EFAU004_00200, EFAU004_00121, EFAU004_02082, EFAU004_02624, EFAU004_02831, EFAU004_02832, EFAU004_00616, EFAU004_00694, EFAU004_00971, EFAU004_02297, EFAU004_00209, EFAU004_00079, EFAU004_00077, EFAU004_02003, EFAU004_02225, EFAU004_00721, EFAU004_00002, EFAU004_00655, EFAU004_00710, EFAU004_00715, EFAU004_01072, EFAU004_01293, EFAU004_01550, EFAU004_01720, EFAU004_01074, EFAU004_02660, EFAU004_00713, EFAU004_02304, EFAU004_00085, EFAU004_00086, EFAU004_01194, EFAU004_00963

Subsystem: Pyrimidine metabolism